Valine, leucine, and isoleucine metabolism in Enterococcus pallens DSM 15690
Subsystem of AGORA2 Enterococcus pallens DSM 15690, a genome-scale metabolic model of Enterococcus pallens DSM 15690, version 2.01. It holds 22 reactions and 13 genes.

- (R)-2,3-Dihydroxy-3-methylpentanoate + NADP+ <=> (R)-3-Hydroxy-3-methyl-2-oxopentanoate + H+ + NADPH in the cytosol. (R)-2,3-Dihydroxy-3-methylpentanoate:NADP+ oxidoreductase (EC 1.1.1.86), encoded by RV10_RS20065.
- (S)-2-Aceto-2-hydroxybutanoate <=> (R)-3-Hydroxy-3-methyl-2-oxopentanoate in the cytosol. (S)-2-Aceto-2-hydroxybutanoate isomerase (EC 1.1.1.86, 5.4.99.3), encoded by RV10_RS20065.
- 2 isobutyryl-CoA(4-) + O2 => 2 2-Methylprop-2-enoyl-CoA + 2 H2O in the cytosol. acyl-CoA dehydrogenase (Isobutiryl-CoA) (EC 1.3.8.1), encoded by RV10_RS10705.
- (R)-2,3-Dihydroxy-3-methylbutanoate => 3-methyl-2-oxobutanoate + H2O in the cytosol. dihydroxy-acid dehydratase (2,3-dihydroxy-3-methylbutanoate) (EC 4.2.1.9), encoded by RV10_RS20050.
- 3-Carboxy-3-hydroxy-4-methylpentanoate + CoA + H+ <=> 3-methyl-2-oxobutanoate + Acetyl-CoA + H2O in the cytosol. 3-methyl-2-oxobutanoate synthase (EC 2.3.3.13, 4.1.3.12), encoded by RV10_RS07520.
- 2-Oxoglutarate + L-valine <=> 3-methyl-2-oxobutanoate + L-glutamate in the cytosol. Valine Transaminase (EC 2.6.1.42, 2.6.1.6), encoded by RV10_RS04065.
- 2-Oxoglutarate + L-isoleucine <=> 3-methyl-2-oxopentanoate + L-glutamate in the cytosol. Isoleucine Transaminase (EC 2.6.1.42), encoded by RV10_RS04065.
- 3-methyl-2-oxopentanoate + CoA + NAD+ => 2-methylbutanoyl-CoA(4-) + CO2 + NADH in the cytosol. 2-oxoisovalerate dehydrogenase (acylating; 3-methyl-2-oxopentanoate) (EC 1.2.1.25), no gene assigned.
- 2 2-methylbutanoyl-CoA(4-) + O2 => 2 2-methylcrotonoyl-CoA(4-) + 2 H2O in the cytosol. (S)-2-methylbutanoyl-CoA:oxygen 2,3-oxidoreductase (EC 1.3.8.1), encoded by RV10_RS10705.
- 2-Oxoglutarate + L-leucine <=> 4-methyl-2-oxopentanoate + L-glutamate in the cytosol. Leucine Transaminase (EC 2.6.1.42, 2.6.1.6, 2.6.1.67), encoded by RV10_RS04065.
- 4-methyl-2-oxopentanoate + CoA + NAD+ <=> CO2 + Isovaleryl-CoA + NADH in the cytosol. 2-oxoisovalerate dehydrogenase (acylating; 4-methyl-2-oxopentaoate) (EC 1.2.1.25), no gene assigned.
- (R)-2,3-Dihydroxy-3-methylpentanoate => 3-methyl-2-oxopentanoate + H2O in the cytosol. Dihydroxy-acid dehydratase (2,3-dihydroxy-3-methylpentanoate) (EC 4.2.1.9), encoded by RV10_RS20050.
- 3-Carboxy-2-hydroxy-4-methylpentanoate + NAD+ <=> 3-Carboxy-4-methyl-2-oxopentanoate + H+ + NADH in the cytosol. 3-isopropylmalate dehydrogenase (EC 1.1.1.85), encoded by RV10_RS07515.
- 3-Carboxy-2-hydroxy-4-methylpentanoate <=> 2-Isopropylmaleate + H2O in the cytosol. 3-isopropylmalate dehydratase (EC 4.2.1.33), encoded by RV10_RS07505 or RV10_RS07510 or (RV10_RS07510 and RV10_RS07505).
- 2-Isopropylmaleate + H2O <=> 3-Carboxy-3-hydroxy-4-methylpentanoate in the cytosol. 2-isopropylmalate hydratase (EC 4.2.1.33), encoded by RV10_RS07505 or RV10_RS07510 or (RV10_RS07505 and RV10_RS07510).
- (R)-2,3-Dihydroxy-3-methylbutanoate + NADP+ <=> (S)-2-Acetolactate + H+ + NADPH in the cytosol. ketol-acid reductoisomerase (2,3-dihydroxy-3-methylbutanoate) (EC 1.1.1.86), encoded by RV10_RS20065.
- (S)-2-Acetolactate + Thiamine diphosphate <=> Hydroxy ethyl Thiamin diphosphate + Pyruvate in the cytosol. 2-Acetolactate pyruvate-lyase (carboxylating) (EC 2.2.1.6), encoded by (RV10_RS20060 and RV10_RS20055) or RV10_RS06260.
- 2-Oxobutanoate + Hydroxy ethyl Thiamin diphosphate <=> (S)-2-Aceto-2-hydroxybutanoate + Thiamine diphosphate in the cytosol. (S)-2-Aceto-2-hydroxybutanoate pyruvate-lyase (carboxylating) (EC 2.2.1.6), encoded by RV10_RS20060 and RV10_RS20055.
- H+ + Pyruvate + Thiamine diphosphate => CO2 + Hydroxy ethyl Thiamin diphosphate in the cytosol. pyruvatethiamin diphosphate acetaldehydetransferase (EC 2.2.1.6), encoded by (RV10_RS20060 and RV10_RS20055) or RV10_RS06260 or (RV10_RS16060 and RV10_RS16055).
- S-Acetyldihydrolipoamide + Thiamine diphosphate => Hydroxy ethyl Thiamin diphosphate + lipoamide in the cytosol. Lipoamide synthase (EC 1.2.4.1), encoded by RV10_RS16055 and RV10_RS16060.
- (S)-2-Acetolactate <=> 2-Oxo-3-hydroxyisovalerate in the cytosol. (S)-2-Acetolactate isomerase (EC 5.4.99.3, 1.1.1.86), encoded by RV10_RS20065.
- (R)-2,3-Dihydroxy-3-methylbutanoate + NADP+ <=> 2-Oxo-3-hydroxyisovalerate + H+ + NADPH in the cytosol. ketol-acid reductoisomerase (2,3-dihydroxy-3-methylbutanoate) (EC 1.1.1.86), encoded by RV10_RS20065.

Genes: RV10_RS20065, RV10_RS07520, RV10_RS20060, RV10_RS20055, RV10_RS06260, RV10_RS16060, RV10_RS16055, RV10_RS10705, RV10_RS20050, RV10_RS04065, RV10_RS07515, RV10_RS07505, RV10_RS07510